# Styrene degradation - Paenarthrobacter sp. YJN-D
KEGG pathway payn00643
Organism: Paenarthrobacter sp. YJN-D (Prokaryotes > Bacteria > Actinomycetota > Paenarthrobacter)
Projected from a reference pathway through KEGG orthologs, so not all of it need apply to this organism.
Only part of this genome's gene assignments is listed here.
Class: Metabolism > Xenobiotics biodegradation and metabolism

[Reactions]
* Acrylamide => Acrylic acid. Acrylic acid + Ammonia <=> Acrylamide + H2O (R05551, EC 3.5.1.4). Catalysed by amidase: HMI60_00615, HMI60_08080, HMI60_20915.
* 3-Vinylcatechol => 2-Hydroxy-6-oxoocta-2,4,7-trienoate. 3-Vinylcatechol + Oxygen <=> 2-Hydroxy-6-oxoocta-2,4,7-trienoate (R05404, EC 1.13.11.2). Catalysed by catechol 2,3-dioxygenase: HMI60_04700.
* 2-Phenylacetamide => Phenylacetic acid. 2-Phenylacetamide + H2O <=> Phenylacetic acid + Ammonia (R02540, EC 3.5.1.4). Catalysed by amidase: HMI60_00615, HMI60_08080, HMI60_20915.
